One subsystem of KBase model GCF_000013085.1, a genome-scale metabolic model of Rhodospirillum rubrum ATCC 11170: 8 reactions and 13 genes.
The model file names no subsystems; reactions are grouped by the subsystem or pathway that their identifiers have in BiGG, VMH, KEGG or MetaCyc, so a group may be only a fragment of its pathway.

reaction | equation | compartment | EC | gene rule | PMID
oxaloacetate carboxy-lyase (pyruvate-forming) | Oxaloacetate + H+ => CO2 + Pyruvate | cytosol | 1.1.1.38, 1.1.1.40, 4.1.1.112 | Rru_A3673 and Rru_A1320 | -
ATP:pyruvate,phosphate phosphotransferase | ATP + Phosphate + Pyruvate <=> PPi + AMP + Phosphoenolpyruvate + 2 H+ | cytosol | 2.7.9.1 | Rru_A2956 | -
Acetyl-CoA:formate C-acetyltransferase | Acetyl-CoA + Formate <=> CoA + Pyruvate | cytosol | 2.3.1.54 | (Rru_A0903 and Rru_A3000) or (Rru_A0916 and Rru_A2999) | -
(S)-lactaldehyde:NAD+ oxidoreductase | H2O + NAD + L-Lactaldehyde <=> NADH + 2 H+ + L-Lactate | cytosol | 1.2.1.-, 1.2.1.21, 1.2.1.22 | Rru_A0285 | -
Acetyl phosphate phosphohydrolase | H2O + Acetylphosphate => Phosphate + Acetate + H+ | cytosol | 3.6.1.7 | Rru_A2654 | -
(S)-Malate:NADP+ oxidoreductase(oxaloacetate-decarboxylating) | NADP + L-Malate => NADPH + CO2 + Pyruvate | cytosol | 1.1.1.40 | Rru_A3542 | -
(R)-S-Lactoylglutathione hydrolase | H2O + (R)-S-Lactoylglutathione => GSH + H+ + D-Lactate | cytosol | 3.1.2.6 | Rru_A3270 and Rru_A2371 | -
(R)-S-Lactoylglutathione methylglyoxal-lyase (isomerizing) | (R)-S-Lactoylglutathione <=> GSH + 2-Oxopropanal | cytosol | 4.4.1.5 | Rru_A2466 | -

Genes: Rru_A3673, Rru_A1320, Rru_A0285, Rru_A2956, Rru_A2654, Rru_A3542, Rru_A3270, Rru_A2371, Rru_A0903, Rru_A3000, Rru_A0916, Rru_A2999, Rru_A2466

Subsystem: Pyruvate metabolism